A KEGG organism pathway
Organism: Streptococcus suis P1/7 (serotype 2) (Prokaryotes > Bacteria > Bacilli > Streptococcus) (part 2 of 5)
The steps and any description are KEGG's general ones. This genome's genes are matched to them by orthology.

## Reaction sequence 19 (genes listed for only part of it)
(3) From the substrate of step 1: Acetyl-CoA <=> Acetyl-[acyl-carrier protein]. Reaction R01624. No gene is listed for this step.
(4) Acetyl-[acyl-carrier protein] + Malonyl-[acyl-carrier protein] <=> Acetoacetyl-[acp]. Reaction R04355 (fabF), as in step 1 of reaction sequence 1.
* Alternative to steps 3-4: Acetyl-CoA + Malonyl-[acyl-carrier protein] <=> Acetoacetyl-[acp]. Acetyl-CoA + Malonyl-[acyl-carrier protein] <=> Acetoacetyl-[acp] + CoA + CO2 (R10707, EC 2.3.1.180). Catalysed by 3-oxoacyl-[acyl-carrier-protein] synthase III: fabH (SSU1607).

## Reaction sequence 20
(1) D-Glucose 1-phosphate <=> dTDP-glucose. dTTP + D-Glucose 1-phosphate <=> Diphosphate + dTDP-glucose (R02328, EC 2.7.7.24). Catalysed by glucose-1-phosphate thymidylyltransferase: rmlA (SSU1133).
(2) dTDP-glucose <=> dTDP-4-oxo-6-deoxy-D-glucose. dTDP-glucose <=> dTDP-4-oxo-6-deoxy-D-glucose + H2O (R06513, EC 4.2.1.46). Catalysed by dTDP-glucose 4,6-dehydratase: rmlB (SSU1130).
(3) dTDP-4-oxo-6-deoxy-D-glucose <=> dTDP-4-dehydro-beta-L-rhamnose (R06514, EC 5.1.3.13). Catalysed by dTDP-4-dehydrorhamnose 3,5-epimerase: rmlC (SSU1132).
(4) dTDP-4-dehydro-beta-L-rhamnose <=> dTDP-L-rhamnose. dTDP-L-rhamnose + NADP+ <=> dTDP-4-dehydro-beta-L-rhamnose + NADPH + H+ (R02777, EC 1.1.1.133). Catalysed by dTDP-4-dehydrorhamnose reductase: rmlD (SSU1129).

## Reaction sequence 21 (genes listed for only part of it)
(1) D-Glucose 1-phosphate <=> UDP-glucose. UTP + D-Glucose 1-phosphate <=> Diphosphate + UDP-glucose (R00289, EC 2.7.7.9). Catalysed by UTP--glucose-1-phosphate uridylyltransferase: hasC (SSU1828).
(2) UDP-glucose <=> Amylose. Reaction R00292. No gene is listed for this step.
(3) From the substrate of step 1: D-Glucose 1-phosphate <=> ADP-glucose. ATP + D-Glucose 1-phosphate <=> Diphosphate + ADP-glucose (R00948, EC 2.7.7.27). Catalysed by glucose-1-phosphate adenylyltransferase: glgC (SSU0870).
(4) ADP-glucose <=> Amylose. ADP-glucose + Amylose <=> ADP + Amylose (R02421, EC 2.4.1.21). Catalysed by starch synthase: glgA (SSU0873).
(5) Amylose <=> Starch (R02110, EC 2.4.1.18). Catalysed by 1,4-alpha-glucan branching enzyme: glgB (SSU0874).

## Reaction sequence 22
(1) 5-(2-Hydroxyethyl)-4-methylthiazole <=> 4-Methyl-5-(2-phosphooxyethyl)thiazole. ATP + 5-(2-Hydroxyethyl)-4-methylthiazole <=> ADP + 4-Methyl-5-(2-phosphooxyethyl)thiazole (R04448, EC 2.7.1.50). Catalysed by hydroxyethylthiazole kinase: thiM (SSU0686).
(2) New starting compound: 4-Amino-5-hydroxymethyl-2-methylpyrimidine <=> 4-Amino-2-methyl-5-(phosphooxymethyl)pyrimidine. ATP + 4-Amino-5-hydroxymethyl-2-methylpyrimidine <=> ADP + 4-Amino-2-methyl-5-(phosphooxymethyl)pyrimidine (R03471, EC 2.7.1.49). Catalysed by hydroxymethylpyrimidine/phosphomethylpyrimidine kinase: thiD (SSU0685).
(3) 4-Amino-2-methyl-5-(phosphooxymethyl)pyrimidine <=> 4-Amino-5-hydroxymethyl-2-methylpyrimidine diphosphate. ATP + 4-Amino-2-methyl-5-(phosphooxymethyl)pyrimidine <=> ADP + 4-Amino-5-hydroxymethyl-2-methylpyrimidine diphosphate (R04509, EC 2.7.4.7). Catalysed by hydroxymethylpyrimidine/phosphomethylpyrimidine kinase: thiD.
(4) 4-Amino-5-hydroxymethyl-2-methylpyrimidine diphosphate + 4-Methyl-5-(2-phosphooxyethyl)thiazole <=> Thiamin monophosphate. 4-Amino-5-hydroxymethyl-2-methylpyrimidine diphosphate + 4-Methyl-5-(2-phosphooxyethyl)thiazole <=> Diphosphate + Thiamin monophosphate (R03223, EC 2.5.1.3). Catalysed by thiamine-phosphate pyrophosphorylase: thiE (SSU0687).

## Reaction sequence 23
(1) 3-Phospho-D-glycerate <=> 3-Phosphonooxypyruvate. 3-Phospho-D-glycerate + NAD+ <=> 3-Phosphonooxypyruvate + NADH + H+ (R01513, EC 1.1.1.95). Catalysed by D-3-phosphoglycerate dehydrogenase / 2-oxoglutarate reductase: SSU0623.
(2) 3-Phosphonooxypyruvate <=> O-Phospho-L-serine. O-Phospho-L-serine + 2-Oxoglutarate <=> 3-Phosphonooxypyruvate + L-Glutamate (R04173, EC 2.6.1.52). Catalysed by phosphoserine aminotransferase: serC (SSU0621).
(3) O-Phospho-L-serine <=> L-Serine. O-Phospho-L-serine + H2O <=> L-Serine + Orthophosphate (R00582, EC 3.1.3.3). Catalysed by phosphoserine phosphatase: SSU1325.

## Reaction sequence 24
(1) Dimethylallyl diphosphate + Isopentenyl diphosphate <=> Geranyl diphosphate. Dimethylallyl diphosphate + Isopentenyl diphosphate <=> Diphosphate + Geranyl diphosphate (R01658, EC 2.5.1.1). Catalysed by geranylgeranyl diphosphate synthase, type II: fps (SSU1465).
(2) Geranyl diphosphate + Isopentenyl diphosphate <=> trans,trans-Farnesyl diphosphate. Geranyl diphosphate + Isopentenyl diphosphate <=> Diphosphate + trans,trans-Farnesyl diphosphate (R02003, EC 2.5.1.10). Catalysed by geranylgeranyl diphosphate synthase, type II: fps.
(3) trans,trans-Farnesyl diphosphate + Isopentenyl diphosphate <=> Geranylgeranyl diphosphate. trans,trans-Farnesyl diphosphate + Isopentenyl diphosphate <=> Diphosphate + Geranylgeranyl diphosphate (R02061, EC 2.5.1.29). Catalysed by geranylgeranyl diphosphate synthase, type II: fps.

## Reaction sequence 25
(1) L-Glutamate <=> L-Glutamyl 5-phosphate. ATP + L-Glutamate <=> ADP + L-Glutamyl 5-phosphate (R00239, EC 2.7.2.11). Catalysed by glutamate 5-kinase: proB (SSU0508).
(2) L-Glutamyl 5-phosphate <=> L-Glutamate 5-semialdehyde. L-Glutamate 5-semialdehyde + Orthophosphate + NADP+ <=> L-Glutamyl 5-phosphate + NADPH + H+ (R03313, EC 1.2.1.41). Catalysed by glutamate-5-semialdehyde dehydrogenase: proA (SSU0509).
(3) L-Glutamate 5-semialdehyde <=> (S)-1-Pyrroline-5-carboxylate. L-Glutamate 5-semialdehyde <=> (S)-1-Pyrroline-5-carboxylate + H2O (R03314). Non-enzymatic.
(4) (S)-1-Pyrroline-5-carboxylate <=> L-Proline. L-Proline + NADP+ <=> (S)-1-Pyrroline-5-carboxylate + NADPH + H+ (R01251, EC 1.5.1.2). Catalysed by pyrroline-5-carboxylate reductase: proC (SSU0510).

## Reaction sequence 26
(1) Carbamoyl phosphate + L-Ornithine <=> L-Citrulline. Carbamoyl phosphate + L-Ornithine <=> Orthophosphate + L-Citrulline (R01398, EC 2.1.3.3). Catalysed by ornithine carbamoyltransferase: arcB (SSU0582).
(2) L-Citrulline + L-Aspartate <=> N-(L-Arginino)succinate. ATP + L-Citrulline + L-Aspartate <=> AMP + Diphosphate + N-(L-Arginino)succinate (R01954, EC 6.3.4.5). Catalysed by argininosuccinate synthase: argG (SSU1808).
(3) N-(L-Arginino)succinate <=> L-Arginine + Fumarate. N-(L-Arginino)succinate <=> Fumarate + L-Arginine (R01086, EC 4.3.2.1). Catalysed by argininosuccinate lyase: argH (SSU1807).

## Reaction sequence 27
(1) UDP-N-acetyl-alpha-D-glucosamine <=> N-Acetyl-D-mannosamine. UDP-N-acetyl-alpha-D-glucosamine + H2O <=> N-Acetyl-D-mannosamine + UDP (R00414, EC 3.2.1.183). Catalysed by UDP-N-acetylglucosamine 2-epimerase (hydrolysing): neuC (SSU0536).
(2) N-Acetyl-D-mannosamine <=> N-Acetylneuraminate. N-Acetylneuraminate + Orthophosphate <=> N-Acetyl-D-mannosamine + Phosphoenolpyruvate + H2O (R01804, EC 2.5.1.56). Catalysed by N-acetylneuraminate synthase: neuB (SSU0535).
(3) N-Acetylneuraminate <=> CMP-N-acetylneuraminate. CTP + N-Acetylneuraminate <=> Diphosphate + CMP-N-acetylneuraminate (R01117, EC 2.7.7.43). Catalysed by N-acylneuraminate cytidylyltransferase: neuA (SSU0538).

## Reaction sequence 28
(1) L-Serine <=> O-Acetyl-L-serine. L-Serine + Acetyl-CoA <=> O-Acetyl-L-serine + CoA (R00586, EC 2.3.1.30). Catalysed by serine O-acetyltransferase: cysE (SSU1720).
(2) O-Acetyl-L-serine + Hydrogen sulfide <=> L-Cysteine. O-Acetyl-L-serine + Hydrogen sulfide <=> L-Cysteine + Acetate (R00897, EC 2.5.1.47). Catalysed by cysteine synthase: cysM (SSU0391).

## Reaction sequence 29
(1) Acetyl-CoA <=> Acetyl phosphate. Acetyl-CoA + Orthophosphate <=> CoA + Acetyl phosphate (R00230, EC 2.3.1.8). Catalysed by phosphate acetyltransferase: pta (SSU0913).
(2) Acetyl phosphate <=> Acetate. ATP + Acetate <=> ADP + Acetyl phosphate (R00315, EC 2.7.2.1). Catalysed by acetate kinase: ackA (SSU0134).

## Reaction sequence 30
(1) Starch <=> D-Glucose 1-phosphate. Starch + Orthophosphate <=> Amylose + D-Glucose 1-phosphate (R02111, EC 2.4.1.1). Catalysed by glycogen phosphorylase: glgP (SSU0354), glgP (SSU1265); 4-alpha-glucanotransferase: malM (SSU0353), malQ (SSU1914); pullulanase: SSU1920.
(2) D-Glucose 1-phosphate <=> D-Glucose 6-phosphate (R08639, EC 5.4.2.2). Catalysed by phosphoglucomutase: pgmA (SSU0644).

## Reaction sequence 31 (genes listed for only part of it)
(1) GTP <=> Formamidopyrimidine nucleoside triphosphate. GTP + H2O <=> Formamidopyrimidine nucleoside triphosphate (R00428, EC 3.5.4.16). Catalysed by GTP cyclohydrolase IA: folE (SSU0989).
(2) Formamidopyrimidine nucleoside triphosphate <=> 2,5-Diaminopyrimidine nucleoside triphosphate. Formamidopyrimidine nucleoside triphosphate + H2O <=> 2,5-Diaminopyrimidine nucleoside triphosphate + Formate (R05046, EC 3.5.4.16). Catalysed by GTP cyclohydrolase IA: folE.
(3) 2,5-Diaminopyrimidine nucleoside triphosphate <=> 2,5-Diamino-6-(5'-triphosphoryl-3',4'-trihydroxy-2'-oxopentyl)-amino-4-oxopyrimidine (R05048, EC 3.5.4.16). Catalysed by GTP cyclohydrolase IA: folE.
(4) 2,5-Diamino-6-(5'-triphosphoryl-3',4'-trihydroxy-2'-oxopentyl)-amino-4-oxopyrimidine <=> 7,8-Dihydroneopterin 3'-triphosphate. 7,8-Dihydroneopterin 3'-triphosphate + H2O <=> 2,5-Diamino-6-(5'-triphosphoryl-3',4'-trihydroxy-2'-oxopentyl)-amino-4-oxopyrimidine (R04639, EC 3.5.4.16). Catalysed by GTP cyclohydrolase IA: folE.
(5) 7,8-Dihydroneopterin 3'-triphosphate <=> Dihydroneopterin phosphate. Reaction R04638. No gene is listed for this step.
(6) Dihydroneopterin phosphate <=> 7,8-Dihydroneopterin. Reaction R04621. No gene is listed for this step.
(7) 7,8-Dihydroneopterin <=> 6-(Hydroxymethyl)-7,8-dihydropterin. 7,8-Dihydroneopterin <=> Glycolaldehyde + 6-(Hydroxymethyl)-7,8-dihydropterin (R03504, EC 4.1.2.25). Catalysed by 7,8-dihydroneopterin aldolase/epimerase/oxygenase: folQ (SSU0987).
(8) 6-(Hydroxymethyl)-7,8-dihydropterin <=> 6-Hydroxymethyl-7,8-dihydropterin diphosphate. ATP + 6-(Hydroxymethyl)-7,8-dihydropterin <=> AMP + 6-Hydroxymethyl-7,8-dihydropterin diphosphate (R03503, EC 2.7.6.3). Catalysed by 2-amino-4-hydroxy-6-hydroxymethyldihydropteridine diphosphokinase: folK (SSU0986).
(9) From the product of step 7: 6-(Hydroxymethyl)-7,8-dihydropterin <=> Dihydropteroate. 6-(Hydroxymethyl)-7,8-dihydropterin + 4-Aminobenzoate <=> Dihydropteroate + H2O (R03066, EC 2.5.1.15). Catalysed by dihydropteroate synthase: folP (SSU0988).
(10) From the product of step 8: 6-Hydroxymethyl-7,8-dihydropterin diphosphate <=> Dihydropteroate. 6-Hydroxymethyl-7,8-dihydropterin diphosphate + 4-Aminobenzoate <=> Diphosphate + Dihydropteroate (R03067, EC 2.5.1.15). Catalysed by dihydropteroate synthase: folP.
(11) Dihydropteroate <=> Dihydrofolate. ATP + Dihydropteroate + L-Glutamate <=> ADP + Orthophosphate + Dihydrofolate (R02237, EC 6.3.2.12, 6.3.2.17). Catalysed by dihydrofolate synthase / folylpolyglutamate synthase: SSU0054, folC (SSU0136).
(12) Dihydrofolate <=> Tetrahydrofolate. Tetrahydrofolate + NAD+ <=> Dihydrofolate + NADH + H+ (R00936, EC 1.5.1.3). Catalysed by dihydrofolate reductase: dyr (SSU0779). Alternatively: Tetrahydrofolate + NADP+ <=> Dihydrofolate + NADPH + H+ (R00939, EC 1.5.1.3). Catalysed by dihydrofolate reductase: dyr.

## Reaction sequence 32 (genes listed for only part of it)
(1) L-Aspartate <=> 4-Phospho-L-aspartate. Reaction R00480 (SSU1611), as in step 1 of reaction sequence 6.
(2) 4-Phospho-L-aspartate <=> L-Aspartate 4-semialdehyde. Reaction R02291 (asd), as in step 2 of reaction sequence 6.
(3) L-Aspartate 4-semialdehyde <=> (2S,4S)-4-Hydroxy-2,3,4,5-tetrahydrodipicolinate. L-Aspartate 4-semialdehyde + Pyruvate <=> (2S,4S)-4-Hydroxy-2,3,4,5-tetrahydrodipicolinate + H2O (R10147, EC 4.3.3.7). Catalysed by 4-hydroxy-tetrahydrodipicolinate synthase: dapA (SSU0672).
(4) (2S,4S)-4-Hydroxy-2,3,4,5-tetrahydrodipicolinate <=> 2,3,4,5-Tetrahydrodipicolinate. 2,3,4,5-Tetrahydrodipicolinate + NAD+ + H2O <=> (2S,4S)-4-Hydroxy-2,3,4,5-tetrahydrodipicolinate + NADH + H+ (R04198, EC 1.17.1.8). Catalysed by 4-hydroxy-tetrahydrodipicolinate reductase: dapB (SSU0771). Alternatively: 2,3,4,5-Tetrahydrodipicolinate + NADP+ + H2O <=> (2S,4S)-4-Hydroxy-2,3,4,5-tetrahydrodipicolinate + NADPH + H+ (R04199, EC 1.17.1.8). Catalysed by 4-hydroxy-tetrahydrodipicolinate reductase: dapB.
(5) 2,3,4,5-Tetrahydrodipicolinate <=> N-Acetyl-L-2-amino-6-oxopimelate. Reaction R04364. No gene is listed for this step.
(6) N-Acetyl-L-2-amino-6-oxopimelate <=> N6-Acetyl-LL-2,6-diaminoheptanedioate. N6-Acetyl-LL-2,6-diaminoheptanedioate + 2-Oxoglutarate <=> N-Acetyl-L-2-amino-6-oxopimelate + L-Glutamate (R04467, EC 2.6.1.-). Catalysed by aminotransferase: SSU0022.
(7) N6-Acetyl-LL-2,6-diaminoheptanedioate <=> LL-2,6-Diaminoheptanedioate. N6-Acetyl-LL-2,6-diaminoheptanedioate + H2O <=> Acetate + LL-2,6-Diaminoheptanedioate (R02733, EC 3.5.1.47). Catalysed by N-acetyldiaminopimelate deacetylase: SSU1831.
(8) LL-2,6-Diaminoheptanedioate <=> meso-2,6-Diaminoheptanedioate. Reaction R02735. No gene is listed for this step.
(9) meso-2,6-Diaminoheptanedioate <=> L-Lysine. meso-2,6-Diaminoheptanedioate <=> L-Lysine + CO2 (R00451, EC 4.1.1.20). Catalysed by diaminopimelate decarboxylase: SSU1519.

## Reaction sequence 33 (genes listed for only part of it)
(1) L-Aspartate <=> 4-Phospho-L-aspartate. Reaction R00480 (SSU1611), as in step 1 of reaction sequence 6.
(2) 4-Phospho-L-aspartate <=> L-Aspartate 4-semialdehyde. Reaction R02291 (asd), as in step 2 of reaction sequence 6.
(3) L-Aspartate 4-semialdehyde <=> (2S,4S)-4-Hydroxy-2,3,4,5-tetrahydrodipicolinate. Reaction R10147 (dapA), as in step 3 of reaction sequence 32.
(4) (2S,4S)-4-Hydroxy-2,3,4,5-tetrahydrodipicolinate <=> 2,3,4,5-Tetrahydrodipicolinate. Reaction R04198 (dapB), as in step 4 of reaction sequence 32. Alternatively: Reaction R04199 (dapB), as in step 4 of reaction sequence 32.
(5) 2,3,4,5-Tetrahydrodipicolinate <=> N-Succinyl-2-L-amino-6-oxoheptanedioate. Succinyl-CoA + 2,3,4,5-Tetrahydrodipicolinate + H2O <=> CoA + N-Succinyl-2-L-amino-6-oxoheptanedioate (R04365, EC 2.3.1.117). Catalysed by 2,3,4,5-tetrahydropyridine-2,6-dicarboxylate N-succinyltransferase: dapD (SSU1832).
(6) N-Succinyl-2-L-amino-6-oxoheptanedioate <=> N-Succinyl-LL-2,6-diaminoheptanedioate. Reaction R04475. No gene is listed for this step.
(7) N-Succinyl-LL-2,6-diaminoheptanedioate <=> LL-2,6-Diaminoheptanedioate. N-Succinyl-LL-2,6-diaminoheptanedioate + H2O <=> Succinate + LL-2,6-Diaminoheptanedioate (R02734, EC 3.5.1.18). Catalysed by succinyl-diaminopimelate desuccinylase: SSU0585, SSU1576.
(8) LL-2,6-Diaminoheptanedioate <=> meso-2,6-Diaminoheptanedioate. Reaction R02735. No gene is listed for this step.
(9) meso-2,6-Diaminoheptanedioate <=> L-Lysine. Reaction R00451 (SSU1519), as in step 9 of reaction sequence 32.

## Reaction sequence 34
(1) L-Glutamine <=> Carbamoyl phosphate. 2 ATP + L-Glutamine + HCO3- + H2O <=> 2 ADP + Orthophosphate + L-Glutamate + Carbamoyl phosphate (R00575, EC 6.3.5.5). Catalysed by carbamoyl-phosphate synthase large subunit: carB (SSU0738); carbamoyl-phosphate synthase small subunit: carA (SSU0737).
(2) Carbamoyl phosphate <=> N-Carbamoyl-L-aspartate. Carbamoyl phosphate + L-Aspartate <=> Orthophosphate + N-Carbamoyl-L-aspartate (R01397, EC 2.1.3.2). Catalysed by aspartate carbamoyltransferase catalytic subunit: pyrB (SSU0736).
(3) N-Carbamoyl-L-aspartate <=> (S)-Dihydroorotate. (S)-Dihydroorotate + H2O <=> N-Carbamoyl-L-aspartate (R01993, EC 3.5.2.3). Catalysed by dihydroorotase: pyrC (SSU0861).
(4) (S)-Dihydroorotate <=> Orotate. (S)-Dihydroorotate + Fumarate <=> Orotate + Succinate (R01867, EC 1.3.98.1). Catalysed by dihydroorotate dehydrogenase (fumarate): pyrD (SSU0235). Alternatively: (S)-Dihydroorotate + NAD+ <=> Orotate + H+ + NADH (R01869, EC 1.3.1.14). Catalysed by dihydroorotate dehydrogenase electron transfer subunit: pyrK (SSU0868); dihydroorotate dehydrogenase (NAD+) catalytic subunit: pyrD (SSU0867).
(5) Orotate + 5-Phospho-alpha-D-ribose 1-diphosphate <=> Orotidine 5'-phosphate. Orotidine 5'-phosphate + Diphosphate <=> Orotate + 5-Phospho-alpha-D-ribose 1-diphosphate (R01870, EC 2.4.2.10). Catalysed by orotate phosphoribosyltransferase: pyrE (SSU0864).
(6) Orotidine 5'-phosphate <=> UMP. Orotidine 5'-phosphate <=> UMP + CO2 (R00965, EC 4.1.1.23). Catalysed by orotidine-5'-phosphate decarboxylase: pyrF (SSU0866).

## Reaction sequence 35 (genes listed for only part of it)
(1) Phosphoenolpyruvate + D-Erythrose 4-phosphate <=> 2-Dehydro-3-deoxy-D-arabino-heptonate 7-phosphate. Phosphoenolpyruvate + D-Erythrose 4-phosphate + H2O <=> 2-Dehydro-3-deoxy-D-arabino-heptonate 7-phosphate + Orthophosphate (R01826, EC 2.5.1.54). Catalysed by 3-deoxy-7-phosphoheptulonate synthase: aroF1 (SSU1086), aroF2 (SSU1087).
(2) 2-Dehydro-3-deoxy-D-arabino-heptonate 7-phosphate <=> 3-Dehydroquinate. 2-Dehydro-3-deoxy-D-arabino-heptonate 7-phosphate <=> 3-Dehydroquinate + Orthophosphate (R03083, EC 4.2.3.4). Catalysed by 3-dehydroquinate synthase: aroB (SSU1089).
(3) 3-Dehydroquinate <=> 3-Dehydroshikimate. 3-Dehydroquinate <=> 3-Dehydroshikimate + H2O (R03084, EC 4.2.1.10). Catalysed by 3-dehydroquinate dehydratase I: aroD (SSU1100).
(4) 3-Dehydroshikimate <=> Shikimate. Reaction R02413. No gene is listed for this step.
(5) Shikimate <=> Shikimate 3-phosphate. ATP + Shikimate <=> ADP + Shikimate 3-phosphate (R02412, EC 2.7.1.71). Catalysed by shikimate kinase: aroK (SSU0558).
(6) Shikimate 3-phosphate <=> 5-O-(1-Carboxyvinyl)-3-phosphoshikimate. Phosphoenolpyruvate + Shikimate 3-phosphate <=> Orthophosphate + 5-O-(1-Carboxyvinyl)-3-phosphoshikimate (R03460, EC 2.5.1.19). Catalysed by 3-phosphoshikimate 1-carboxyvinyltransferase: aroA (SSU0557).
(7) 5-O-(1-Carboxyvinyl)-3-phosphoshikimate <=> Chorismate. 5-O-(1-Carboxyvinyl)-3-phosphoshikimate <=> Chorismate + Orthophosphate (R01714, EC 4.2.3.5). Catalysed by chorismate synthase: aroF (SSU1099).

## Reaction sequence 36 (genes listed for only part of it)
(1) Acetyl-CoA <=> Acetoacetyl-CoA. 2 Acetyl-CoA <=> CoA + Acetoacetyl-CoA (R00238, EC 2.3.1.9). Catalysed by acetyl-CoA C-acetyltransferase: atoB (SSU1452).
(2) Acetoacetyl-CoA + Acetyl-CoA <=> (S)-3-Hydroxy-3-methylglutaryl-CoA. (S)-3-Hydroxy-3-methylglutaryl-CoA + CoA <=> Acetyl-CoA + H2O + Acetoacetyl-CoA (R01978, EC 2.3.3.10). Catalysed by hydroxymethylglutaryl-CoA synthase: mvaS (SSU1453).
(3) (S)-3-Hydroxy-3-methylglutaryl-CoA <=> (R)-Mevalonate. Reaction R02082. No gene is listed for this step.
(4) (R)-Mevalonate <=> (R)-5-Phosphomevalonate. ATP + (R)-Mevalonate <=> ADP + (R)-5-Phosphomevalonate (R02245, EC 2.7.1.36). Catalysed by mevalonate kinase: mvaK1 (SSU0269).
(5) (R)-5-Phosphomevalonate <=> (R)-5-Diphosphomevalonate. ATP + (R)-5-Phosphomevalonate <=> ADP + (R)-5-Diphosphomevalonate (R03245, EC 2.7.4.2). Catalysed by phosphomevalonate kinase: mvaK2 (SSU0271).
(6) (R)-5-Diphosphomevalonate <=> Isopentenyl diphosphate. ATP + (R)-5-Diphosphomevalonate <=> ADP + Orthophosphate + Isopentenyl diphosphate + CO2 (R01121, EC 4.1.1.33). Catalysed by diphosphomevalonate decarboxylase: mvaD (SSU0270).
(7) Isopentenyl diphosphate <=> Dimethylallyl diphosphate (R01123, EC 5.3.3.2). Catalysed by isopentenyl-diphosphate Delta-isomerase: fni (SSU0272).

## Reaction sequence 37 (genes listed for only part of it)
(1) Malonyl-[acyl-carrier protein] <=> Malonyl-[acp] methyl ester. Reaction R09543. No gene is listed for this step.
(2) Malonyl-[acp] methyl ester <=> 3-Ketoglutaryl-[acp] methyl ester. Malonyl-[acp] methyl ester + Malonyl-[acyl-carrier protein] <=> 3-Ketoglutaryl-[acp] methyl ester + CO2 + Acyl-carrier protein (R10115, EC 2.3.1.179). Catalysed by 3-oxoacyl-[acyl-carrier-protein] synthase II: fabF.
(3) 3-Ketoglutaryl-[acp] methyl ester <=> 3-Hydroxyglutaryl-[acp] methyl ester. 3-Ketoglutaryl-[acp] methyl ester + NADPH + H+ <=> 3-Hydroxyglutaryl-[acp] methyl ester + NADP+ (R10116, EC 1.1.1.100). Catalysed by 3-oxoacyl-[acyl-carrier protein] reductase: SSU1400, fabG.
(4) 3-Hydroxyglutaryl-[acp] methyl ester <=> Enoylglutaryl-[acp] methyl ester. 3-Hydroxyglutaryl-[acp] methyl ester <=> Enoylglutaryl-[acp] methyl ester + H2O (R10117, EC 4.2.1.59). Catalysed by 3-hydroxyacyl-[acyl-carrier-protein] dehydratase: fabZ.
(5) Enoylglutaryl-[acp] methyl ester <=> Glutaryl-[acp] methyl ester. Reaction R10118. No gene is listed for this step.
(6) Glutaryl-[acp] methyl ester <=> 3-Ketopimeloyl-[acp] methyl ester. Glutaryl-[acp] methyl ester + Malonyl-[acyl-carrier protein] <=> 3-Ketopimeloyl-[acp] methyl ester + CO2 + Acyl-carrier protein (R10119, EC 2.3.1.179). Catalysed by 3-oxoacyl-[acyl-carrier-protein] synthase II: fabF.
(7) 3-Ketopimeloyl-[acp] methyl ester <=> 3-Hydroxypimeloyl-[acp] methyl ester. 3-Ketopimeloyl-[acp] methyl ester + NADPH + H+ <=> 3-Hydroxypimeloyl-[acp] methyl ester + NADP+ (R10120, EC 1.1.1.100). Catalysed by 3-oxoacyl-[acyl-carrier protein] reductase: SSU1400, fabG.
(8) 3-Hydroxypimeloyl-[acp] methyl ester <=> Enoylpimeloyl-[acp] methyl ester. 3-Hydroxypimeloyl-[acp] methyl ester <=> Enoylpimeloyl-[acp] methyl ester + H2O (R10121, EC 4.2.1.59). Catalysed by 3-hydroxyacyl-[acyl-carrier-protein] dehydratase: fabZ.
(9) Enoylpimeloyl-[acp] methyl ester <=> Pimeloyl-[acyl-carrier protein] methyl ester. Reaction R10122. No gene is listed for this step.
(10) Pimeloyl-[acyl-carrier protein] methyl ester <=> Pimeloyl-[acyl-carrier protein]. Reaction R09725. No gene is listed for this step.

## Reaction sequence 38 (genes listed for only part of it)
(1) D-Glucuronate <=> D-Fructuronate (R01482, EC 5.3.1.12). Catalysed by glucuronate isomerase: uxaC (SSU1003).
(2) D-Fructuronate <=> D-Mannonate. Reaction R02454. No gene is listed for this step.
(3) D-Mannonate <=> 2-Dehydro-3-deoxy-D-gluconate. D-Mannonate <=> 2-Dehydro-3-deoxy-D-gluconate + H2O (R05606, EC 4.2.1.8). Catalysed by mannonate dehydratase: uxuA (SSU1002).
(4) 2-Dehydro-3-deoxy-D-gluconate <=> 2-Dehydro-3-deoxy-6-phospho-D-gluconate. ATP + 2-Dehydro-3-deoxy-D-gluconate <=> ADP + 2-Dehydro-3-deoxy-6-phospho-D-gluconate (R01541, EC 2.7.1.45). Catalysed by 2-dehydro-3-deoxygluconokinase: SSU1007, SSU1062.
(5) 2-Dehydro-3-deoxy-6-phospho-D-gluconate <=> Pyruvate + D-Glyceraldehyde 3-phosphate. 2-Dehydro-3-deoxy-6-phospho-D-gluconate <=> D-Glyceraldehyde 3-phosphate + Pyruvate (R05605, EC 4.1.2.14). Catalysed by 2-dehydro-3-deoxyphosphogluconate aldolase / (4S)-4-hydroxy-2-oxoglutarate aldolase: dgoA (SSU1004), kgdA (SSU1061).

## Reaction sequence 39 (genes listed for only part of it)
(1) AMP <=> IMP. Reaction R00181. No gene is listed for this step.
(2) IMP <=> Inosine. IMP + H2O <=> Inosine + Orthophosphate (R01126, EC 3.1.3.5). Catalysed by 5'-nucleotidase: SSU1355; 2',3'-cyclic-nucleotide 2'-phosphodiesterase / 3'-nucleotidase / 5'-nucleotidase: sntC (SSU0860); 5'-nucleotidase / UDP-sugar diphosphatase: SSU1901.
(3) From the substrate of step 1: AMP <=> Adenosine. AMP + H2O <=> Adenosine + Orthophosphate (R00183, EC 3.1.3.5). Catalysed by 5'-nucleotidase: SSU1355; 2',3'-cyclic-nucleotide 2'-phosphodiesterase / 3'-nucleotidase / 5'-nucleotidase: sntC; 5'-nucleotidase / UDP-sugar diphosphatase: SSU1901.
(4) Adenosine <=> Inosine. Adenosine + H2O <=> Inosine + Ammonia (R01560, EC 3.5.4.4). Catalysed by adenosine deaminase: SSU0489.
(5) Inosine <=> Hypoxanthine. Inosine + Orthophosphate <=> Hypoxanthine + alpha-D-Ribose 1-phosphate (R01863, EC 2.4.2.1). Catalysed by purine-nucleoside phosphorylase: punA (SSU1267); purine-nucleoside phosphorylase: deoD (SSU1266).
(6) Hypoxanthine <=> Xanthine. Reaction R01768 or R01769. No gene is listed for this step.
(7) Xanthine <=> Urate. Reaction R02103 or R02107. No gene is listed for this step.

## Reaction sequence 40
(1) Chorismate <=> Prephenate (R01715, EC 5.4.99.5). Catalysed by chorismate mutase: SSU1353.
(2) Prephenate <=> Phenylpyruvate. Prephenate <=> Phenylpyruvate + H2O + CO2 (R01373, EC 4.2.1.51). Catalysed by prephenate dehydratase: pheA (SSU0559).
(3) Phenylpyruvate <=> L-Phenylalanine. L-Phenylalanine + 2-Oxoglutarate <=> Phenylpyruvate + L-Glutamate (R00694, EC 2.6.1.9). Catalysed by histidinol-phosphate aminotransferase: hisC (SSU0765).

## Reaction sequence 41
(1) Chorismate <=> Prephenate. Reaction R01715 (SSU1353), as in step 1 of reaction sequence 40.
(2) Prephenate <=> 3-(4-Hydroxyphenyl)pyruvate. Prephenate + NAD+ <=> 3-(4-Hydroxyphenyl)pyruvate + CO2 + NADH + H+ (R01728, EC 1.3.1.12). Catalysed by prephenate dehydrogenase: tyrA (SSU1098).
(3) 3-(4-Hydroxyphenyl)pyruvate <=> L-Tyrosine. L-Tyrosine + 2-Oxoglutarate <=> 3-(4-Hydroxyphenyl)pyruvate + L-Glutamate (R00734, EC 2.6.1.9). Catalysed by histidinol-phosphate aminotransferase: hisC.

## Reaction sequence 42 (genes listed for only part of it)
(1) Pyruvate <=> (R)-2-Methylmalate. Reaction R07399. No gene is listed for this step.
(2) (R)-2-Methylmalate <=> 2-Methylmaleate. (R)-2-Methylmalate <=> 2-Methylmaleate + H2O (R03896, EC 4.2.1.35). Catalysed by 3-isopropylmalate/(R)-2-methylmalate dehydratase large subunit: leuC; 3-isopropylmalate/(R)-2-methylmalate dehydratase small subunit: leuD.
(3) 2-Methylmaleate <=> D-erythro-3-Methylmalate. 2-Methylmaleate + H2O <=> D-erythro-3-Methylmalate (R03898, EC 4.2.1.35). Catalysed by 3-isopropylmalate/(R)-2-methylmalate dehydratase large subunit: leuC; 3-isopropylmalate/(R)-2-methylmalate dehydratase small subunit: leuD.
(4) D-erythro-3-Methylmalate <=> 2-Oxobutanoate. 2-Oxobutanoate + CO2 + NADH + H+ <=> D-erythro-3-Methylmalate + NAD+ (R00994, EC 1.1.1.85). Catalysed by 3-isopropylmalate dehydrogenase: leuB.

## Reaction sequence 43 (genes listed for only part of it)
(1) L-Methionine <=> S-Adenosyl-L-methionine. Orthophosphate + Diphosphate + S-Adenosyl-L-methionine <=> ATP + L-Methionine + H2O (R00177, EC 2.5.1.6). Catalysed by S-adenosylmethionine synthetase: metK (SSU1435).
(2) S-Adenosyl-L-methionine <=> S-Adenosyl-L-homocysteine. Reaction R10404. No gene is listed for this step.
(3) S-Adenosyl-L-homocysteine <=> S-Ribosyl-L-homocysteine. S-Adenosyl-L-homocysteine + H2O <=> S-Ribosyl-L-homocysteine + Adenine (R00194, EC 3.2.2.9). Catalysed by adenosylhomocysteine nucleosidase: mtnN (SSU1394).
(4) S-Ribosyl-L-homocysteine <=> L-Homocysteine. S-Ribosyl-L-homocysteine <=> (S)-4,5-Dihydroxypentane-2,3-dione + L-Homocysteine (R01291, EC 4.4.1.21). Catalysed by S-ribosylhomocysteine lyase: luxS (SSU0376).
(5) L-Homocysteine <=> L-Cystathionine. Reaction R10305. No gene is listed for this step.
(6) L-Cystathionine <=> L-Cysteine. Reaction R01001. No gene is listed for this step.

## Reaction sequence 44
(1) L-Glutamate <=> gamma-L-Glutamyl-L-cysteine. ATP + L-Glutamate + L-Cysteine <=> ADP + Orthophosphate + gamma-L-Glutamyl-L-cysteine (R00894, EC 6.3.2.2). Catalysed by glutamate---cysteine ligase: gshA (SSU1759).
(2) gamma-L-Glutamyl-L-cysteine <=> Glutathione. ATP + gamma-L-Glutamyl-L-cysteine + Glycine <=> ADP + Orthophosphate + Glutathione (R00497, EC 6.3.2.3). Catalysed by glutamate---cysteine ligase / glutathione synthase: gshA.

## Reaction sequence 45 (genes listed for only part of it)
(1) GMP <=> Guanosine. GMP + H2O <=> Guanosine + Orthophosphate (R01227, EC 3.1.3.5). Catalysed by 5'-nucleotidase: SSU1355; 2',3'-cyclic-nucleotide 2'-phosphodiesterase / 3'-nucleotidase / 5'-nucleotidase: sntC; 5'-nucleotidase / UDP-sugar diphosphatase: SSU1901.
(2) Guanosine <=> Guanine. Guanosine + Orthophosphate <=> Guanine + alpha-D-Ribose 1-phosphate (R02147, EC 2.4.2.1). Catalysed by purine-nucleoside phosphorylase: punA; purine-nucleoside phosphorylase: deoD.
(3) Guanine <=> Xanthine. Reaction R01676. No gene is listed for this step.
(4) Xanthine <=> Urate. Reaction R02103 or R02107. No gene is listed for this step.

## Further reactions
* 3-Oxohexanoyl-CoA <=> Butanoyl-CoA + Acetyl-CoA. Acetyl-CoA + Butanoyl-CoA <=> CoA + 3-Oxohexanoyl-CoA (R01177, EC 2.3.1.9). Catalysed by acetyl-CoA C-acetyltransferase: atoB.
* 3-Oxopropanoate <=> 3-Hydroxypropanoate. 3-Hydroxypropanoate + NADP+ <=> 3-Oxopropanoate + NADPH + H+ (R09289, EC 1.1.1.-). Catalysed by 3-hydroxy acid dehydrogenase / malonic semialdehyde reductase: SSU0797.
* 2-Hydroxymuconate <=> gamma-Oxalocrotonate (R03966, EC 5.3.2.6). Catalysed by 4-oxalocrotonate tautomerase: SSU0786.
* Acetaldehyde <=> Acetyl-CoA. Acetaldehyde + CoA + NAD+ <=> Acetyl-CoA + NADH + H+ (R00228, EC 1.2.1.10). Catalysed by acetaldehyde dehydrogenase / alcohol dehydrogenase: adhE (SSU0261).
* 2-Hydroxy-5-methyl-cis,cis-muconate <=> 2-Oxo-5-methyl-cis-muconate (R05389, EC 5.3.2.6). Catalysed by 4-oxalocrotonate tautomerase: SSU0786.
* Phosphoenolpyruvate <=> Oxaloacetate. Orthophosphate + Oxaloacetate <=> H2O + Phosphoenolpyruvate + CO2 (R00345, EC 4.1.1.31). Catalysed by phosphoenolpyruvate carboxylase: ppc (SSU0479).
* 2-Oxoglutarate <=> L-Glutamate. L-Glutamate + NADP+ + H2O <=> 2-Oxoglutarate + Ammonia + NADPH + H+ (R00248, EC 1.4.1.4). Catalysed by glutamate dehydrogenase (NADP+): gdh (SSU0234).
* D-Erythrose 4-phosphate + Glycerone phosphate <=> Sedoheptulose 1,7-bisphosphate. Sedoheptulose 1,7-bisphosphate <=> Glycerone phosphate + D-Erythrose 4-phosphate (R01829, EC 4.1.2.13). Catalysed by fructose-bisphosphate aldolase, class II: fba.
* 5'-Methylthioadenosine <=> 5-Methylthio-D-ribose. 5'-Methylthioadenosine + H2O <=> Adenine + 5-Methylthio-D-ribose (R01401, EC 3.2.2.9). Catalysed by adenosylhomocysteine nucleosidase: mtnN.
* 3-(Imidazol-4-yl)-2-oxopropyl phosphate <=> L-Histidinol phosphate. L-Histidinol phosphate + 2-Oxoglutarate <=> 3-(Imidazol-4-yl)-2-oxopropyl phosphate + L-Glutamate (R03243, EC 2.6.1.9). Catalysed by histidinol-phosphate aminotransferase: hisC.
* D-Glycerate <=> 2-Phospho-D-glycerate. D-Glycerate + ATP <=> 2-Phospho-D-glycerate + ADP (R08572, EC 2.7.1.165). Catalysed by glycerate 2-kinase: SSU1322.
* L-Glutamate <=> L-Glutamyl-tRNA(Glu). tRNA(Glu) + L-Glutamate + ATP <=> L-Glutamyl-tRNA(Glu) + Diphosphate + AMP (R05578, EC 6.1.1.24). Catalysed by nondiscriminating glutamyl-tRNA synthetase: gltX (SSU1815).
* 2-Phosphoglycolate <=> Glycolate. 2-Phosphoglycolate + H2O <=> Glycolate + Orthophosphate (R01334, EC 3.1.3.18). Catalysed by phosphoglycolate phosphatase: SSU1323.
* Glycine <=> Ammonia. Glycine + Tetrahydrofolate + NAD+ <=> 5,10-Methylenetetrahydrofolate + Ammonia + CO2 + NADH + H+ (R01221, EC 1.4.1.27). Catalysed by dihydrolipoyl dehydrogenase: acoL (SSU1634).
* Uridine <=> alpha-D-Ribose 1-phosphate. Uridine + Orthophosphate <=> Uracil + alpha-D-Ribose 1-phosphate (R01876, EC 2.4.2.2, 2.4.2.3). Catalysed by pyrimidine-nucleoside phosphorylase: deoA (SSU0937); uridine phosphorylase: SSU0689.
* 5-Amino-6-(5'-phospho-D-ribitylamino)uracil <=> 5-Amino-6-(1-D-ribitylamino)uracil. 5-Amino-6-(5'-phospho-D-ribitylamino)uracil + H2O <=> 5-Amino-6-(1-D-ribitylamino)uracil + Orthophosphate (R07280, EC 3.1.3.104). Catalysed by 5-amino-6-(5-phospho-D-ribitylamino)uracil phosphatase: SSU1582.
* Riboflavin <=> FMN. ATP + Riboflavin <=> ADP + FMN (R00549, EC 2.7.1.26). Catalysed by riboflavin kinase / FMN adenylyltransferase: ribC (SSU0959).
* FMN <=> FAD. ATP + FMN <=> Diphosphate + FAD (R00161, EC 2.7.7.2). Catalysed by riboflavin kinase / FMN adenylyltransferase: ribC.
* Adenylyl-[sulfur-carrier protein] <=> Thiocarboxy-[sulfur-carrier protein]. [Enzyme]-S-sulfanylcysteine + Adenylyl-[sulfur-carrier protein] + Reduced acceptor <=> AMP + Thiocarboxy-[sulfur-carrier protein] + [Enzyme]-cysteine + Acceptor (R07461, EC 2.8.1.4). Catalysed by tRNA uracil 4-sulfurtransferase: thiI (SSU0726).
* 4-Amino-5-hydroxymethyl-2-methylpyrimidine diphosphate + 2-(2-Carboxy-4-methylthiazol-5-yl)ethyl phosphate <=> Thiamin monophosphate. 4-Amino-5-hydroxymethyl-2-methylpyrimidine diphosphate + 2-(2-Carboxy-4-methylthiazol-5-yl)ethyl phosphate <=> Thiamin monophosphate + Diphosphate + CO2 (R10712, EC 2.5.1.3). Catalysed by thiamine-phosphate pyrophosphorylase: thiE.
* 1,4-Dihydroxy-2-naphthoate + all-trans-Polyprenyl diphosphate <=> Demethylmenaquinol. all-trans-Polyprenyl diphosphate + 1,4-Dihydroxy-2-naphthoate <=> Demethylmenaquinol + Diphosphate + CO2 (R10757, EC 2.5.1.74). Catalysed by 1,4-dihydroxy-2-naphthoate polyprenyltransferase: SSU1558.
* beta-D-Glucuronoside <=> D-Glucuronate. H2O + beta-D-Glucuronoside <=> D-Glucuronate + Alcohol (R01478, EC 3.2.1.31). Catalysed by beta-glucuronidase: uidA (SSU1006).
* (GlcA)2 (GlcNAc)1 (S)1 <=> (GlcA)1 (GlcNAc)1 (S)1. G13040 + H2O <=> G09660 + D-Glucuronate (R07818, EC 3.2.1.31). Catalysed by beta-glucuronidase: uidA.

Name of this pathway: Metabolic pathways - Streptococcus suis P1/7 (serotype 2)
KEGG pathway ssi01100
